Chloroalkane and chloroalkene degradation - Mycobacterium canettii CIPT 140060008
KEGG pathway mcq00625
Organism: Mycobacterium canettii CIPT 140060008 (Prokaryotes > Bacteria > Actinomycetota > Mycobacterium)
The steps and any description are KEGG's general ones. This genome's genes are matched to them by orthology.
Class: Metabolism > Xenobiotics biodegradation and metabolism

Reactions:
- 1,2-Dichloroethane => 2-Chloroethanol. 1,2-Dichloroethane + H2O <=> 2-Chloroethanol + Hydrochloric acid (R05284, EC 3.8.1.5). Catalysed by haloalkane dehalogenase: BN44_40093, dhmA (BN44_50246), dhaA (BN44_60039).
- Chloroacetaldehyde => Chloroacetic acid. Chloroacetaldehyde + NAD+ + H2O <=> Chloroacetic acid + NADH + H+ (R05286, EC 1.2.1.3). Catalysed by aldehyde dehydrogenase (NAD+): BN44_10176, BN44_10257, aldA (BN44_10838).
- trans-1,3-Dichloropropene => trans-3-Chloro-2-propene-1-ol. trans-1,3-Dichloropropene + H2O <=> trans-3-Chloro-2-propene-1-ol + Hydrochloric acid (R05367, EC 3.8.1.5). Catalysed by haloalkane dehalogenase: BN44_40093, dhmA, dhaA.
- trans-3-Chloro-2-propene-1-ol => trans-3-Chloroallyl aldehyde. trans-3-Chloro-2-propene-1-ol + NAD+ <=> trans-3-Chloroallyl aldehyde + NADH + H+ (R05233, EC 1.1.1.1). Catalysed by S-(hydroxymethyl)glutathione dehydrogenase / alcohol dehydrogenase: adhB (BN44_10831); alcohol dehydrogenase, propanol-preferring: adhA (BN44_40124).
- trans-3-Chloroallyl aldehyde => trans-3-Chloroacrylic acid. trans-3-Chloroallyl aldehyde + H2O <=> trans-3-Chloroacrylic acid + 2 H+ (R05237, EC 1.2.1.3). Catalysed by aldehyde dehydrogenase (NAD+): BN44_10176, BN44_10257, aldA.
- cis-1,3-Dichloropropene => cis-3-Chloro-2-propene-1-ol. cis-1,3-Dichloropropene + H2O <=> cis-3-Chloro-2-propene-1-ol + Hydrochloric acid (R05368, EC 3.8.1.5). Catalysed by haloalkane dehalogenase: BN44_40093, dhmA, dhaA.
- cis-3-Chloro-2-propene-1-ol => cis-3-Chloroallyl aldehyde. cis-3-Chloro-2-propene-1-ol + NAD+ <=> cis-3-Chloroallyl aldehyde + NADH + H+ (R05234, EC 1.1.1.1). Catalysed by S-(hydroxymethyl)glutathione dehydrogenase / alcohol dehydrogenase: adhB; alcohol dehydrogenase, propanol-preferring: adhA.
- cis-3-Chloroallyl aldehyde => cis-3-Chloroacrylic acid. cis-3-Chloroallyl aldehyde + H2O <=> cis-3-Chloroacrylic acid + 2 H+ (R05238, EC 1.2.1.3). Catalysed by aldehyde dehydrogenase (NAD+): BN44_10176, BN44_10257, aldA.
